bin9.mdl (vicru93/Community-scale-metabolic-modelling-in-AD): Nitrogen metabolism
Organism: an organism or community that the file does not name
6 reactions and 6 genes.
The model file names no subsystems; reactions are grouped by the subsystem or pathway that their identifiers have in BiGG, VMH, KEGG or MetaCyc, so a group may be only a fragment of its pathway.

1. ammonium-hydroxide:NADP+ oxidoreductase, EC 1.7.1.15, 1.7.1.4, 1.6.6.-
   3 NADH + 5 H+ + Nitrite -> 2 H2O + 3 NAD + NH3  (cytosol)
   Genes: bin9_IDBA_re-assembly_contigs.fa_assembly.RAST.CDS.1173 and bin9_IDBA_re-assembly_contigs.fa_assembly.RAST.CDS.1173_mRNA and bin9_IDBA_re-assembly_contigs.fa_assembly.RAST.CDS.1172_mRNA and bin9_IDBA_re-assembly_contigs.fa_assembly.RAST.CDS.1172

2. ammonia:NAD+ oxidoreductase, EC 1.7.99.1, 1.7.1.10
   H2O + NAD + NH3 <-> NADH + 2 H+ + Hydroxylamine  (cytosol)
   Genes: bin9_IDBA_re-assembly_contigs.fa_assembly.RAST.CDS.1534 and bin9_IDBA_re-assembly_contigs.fa_assembly.RAST.CDS.1534_mRNA

3. Nitrite reductase (NAD(P)H), EC 1.7.1.4
   3 NADPH + 5 H+ + Nitrite -> 2 H2O + 3 NADP + NH3  (cytosol)
   Genes: bin9_IDBA_re-assembly_contigs.fa_assembly.RAST.CDS.1173 and bin9_IDBA_re-assembly_contigs.fa_assembly.RAST.CDS.1173_mRNA and bin9_IDBA_re-assembly_contigs.fa_assembly.RAST.CDS.1172_mRNA and bin9_IDBA_re-assembly_contigs.fa_assembly.RAST.CDS.1172

4. carbamate hydro-lyase, EC 3.5.1.110, 4.2.1.104
   2 H+ + Carbamate -> CO2 + NH3  (cytosol)

5. carbonate hydro-lyase (carbon-dioxide-forming), EC 4.2.1.1
   H2O + CO2 -> H+ + H2CO3  (cytosol)

6. nitrite Reductase (Ubiquinole-8, periplasm)
   2 H+ + Nitrite + 3 Ubiquinol-8 -> 2 H2O + NH3 + 3 Ubiquinone-8  (cytosol)